Biosynthesis of secondary metabolites - Ruminococcus gauvreauii (part 2 of 2)
KEGG pathway rgv01110
Organism: Ruminococcus gauvreauii (Prokaryotes > Bacteria > Clostridia > Ruminococcus)
Derived from the reference map by orthology, which does not show that the pathway is active here.

Further reactions:
* trans,trans-Farnesyl diphosphate <=> di-trans,poly-cis-Undecaprenyl diphosphate. trans,trans-Farnesyl diphosphate + 8 Isopentenyl diphosphate <=> di-trans,poly-cis-Undecaprenyl diphosphate + 8 Diphosphate (R06447, EC 2.5.1.31). Catalysed by undecaprenyl diphosphate synthase: NQ502_02865.
* Acyl-carrier protein + Malonyl-CoA <=> Malonyl-[acyl-carrier protein]. Malonyl-CoA + Acyl-carrier protein <=> CoA + Malonyl-[acyl-carrier protein] (R01626, EC 2.3.1.39). Catalysed by [acyl-carrier-protein] S-malonyltransferase: fabD (NQ502_11685).
* Acetyl-CoA <=> Malonyl-CoA. ATP + Acetyl-CoA + HCO3- <=> ADP + Orthophosphate + Malonyl-CoA (R00742, EC 6.4.1.2). Catalysed by acetyl-CoA carboxylase, biotin carboxylase subunit: NQ502_11710; acetyl-CoA carboxylase biotin carboxyl carrier protein: accB (NQ502_11700).
* Acetaldehyde <=> Acetate. Acetaldehyde + NAD+ + H2O <=> Acetate + NADH + H+ (R00710, EC 1.2.1.3). Catalysed by aldehyde dehydrogenase (NAD+): NQ502_14925.
* cis-beta-D-Glucosyl-2-hydroxycinnamate <=> cis-2-Hydroxycinnamate. cis-beta-D-Glucosyl-2-hydroxycinnamate + H2O <=> cis-2-Hydroxycinnamate + D-Glucose (R04998, EC 3.2.1.21). Catalysed by beta-glucosidase: NQ502_13050.
* Malonyl-CoA <=> Dodecanoyl-[acyl-carrier protein]. Malonyl-CoA + Acetyl-CoA <=> Dodecanoyl-[acyl-carrier protein] (R11671). Catalysed by 3-oxoacyl-[acyl-carrier protein] reductase: fabG (NQ502_03170), NQ502_04070, NQ502_11020, fabG (NQ502_11690), NQ502_12870; [acyl-carrier-protein] S-malonyltransferase: fabD.
* L-Aspartate <=> Oxaloacetate. L-Aspartate + 2-Oxoglutarate <=> Oxaloacetate + L-Glutamate (R00355, EC 2.6.1.1). Catalysed by aspartate aminotransferase: NQ502_18095.
* Oxaloacetate <=> Phosphoenolpyruvate. ATP + Oxaloacetate <=> ADP + Phosphoenolpyruvate + CO2 (R00341, EC 4.1.1.49). Catalysed by phosphoenolpyruvate carboxykinase (ATP): pckA (NQ502_18545).
* Pyruvate <=> Phosphoenolpyruvate. ATP + Pyruvate <=> ADP + Phosphoenolpyruvate (R00200, EC 2.7.1.40). Catalysed by pyruvate kinase: pyk (NQ502_01870).
* Pyruvate <=> Acetyl-CoA. Pyruvate + CoA + NAD+ <=> Acetyl-CoA + CO2 + NADH + H+ (R00209, EC 1.2.1.104). Catalysed by dihydrolipoyl dehydrogenase: lpdA.
* Pyruvate <=> Acetyl-CoA. 2 Reduced ferredoxin + Acetyl-CoA + CO2 + 2 H+ <=> 2 Oxidized ferredoxin + Pyruvate + CoA (R01196, EC 1.2.7.1). Catalysed by pyruvate-ferredoxin/flavodoxin oxidoreductase: nifJ (NQ502_13840), nifJ (NQ502_16135).
* L-Tyrosine <=> 3-(4-Hydroxyphenyl)pyruvate. L-Tyrosine + 2-Oxoglutarate <=> 3-(4-Hydroxyphenyl)pyruvate + L-Glutamate (R00734, EC 2.6.1.1, 2.6.1.9). Catalysed by histidinol-phosphate aminotransferase: hisC; aspartate aminotransferase: NQ502_18095.
* Dimethylallyl diphosphate <=> tRNA containing 6-isopentenyladenosine. Dimethylallyl diphosphate + tRNA adenine <=> Diphosphate + tRNA containing 6-isopentenyladenosine (R01122, EC 2.5.1.75). Catalysed by tRNA dimethylallyltransferase: miaA (NQ502_19135).
* Dimethylallyl diphosphate <=> 1-Hydroxy-2-methyl-2-butenyl 4-diphosphate. Dimethylallyl diphosphate + 2 Oxidized ferredoxin + H2O <=> 1-Hydroxy-2-methyl-2-butenyl 4-diphosphate + 2 Reduced ferredoxin + 2 H+ (R08210, EC 1.17.7.4). Catalysed by 4-hydroxy-3-methylbut-2-en-1-yl diphosphate reductase: ispH.
* Menaquinone <=> Menaquinol. Menaquinone + H+ + NADH <=> Menaquinol + NAD+ (R02964, EC 1.6.5.2). Catalysed by NAD(P)H dehydrogenase (quinone): NQ502_02645.
* Phylloquinol <=> Phylloquinone. Phylloquinone + NADH + H+ <=> Phylloquinol + NAD+ (R03816, EC 1.6.5.2). Catalysed by NAD(P)H dehydrogenase (quinone): NQ502_02645.
* L-Valine <=> 3-Methyl-2-oxobutanoic acid. L-Valine + Pyruvate <=> 3-Methyl-2-oxobutanoic acid + L-Alanine (R01215, EC 2.6.1.66). Catalysed by alanine-synthesizing transaminase: NQ502_03800, NQ502_14215.
* 2-Oxoglutarate <=> Succinyl-CoA. 2-Oxoglutarate + CoA + NAD+ <=> Succinyl-CoA + CO2 + NADH + H+ (R08549, EC 1.2.1.105). Catalysed by dihydrolipoyl dehydrogenase: lpdA.
* L-Glutamate <=> 2-Oxoglutarate. 2 L-Glutamate + NADP+ <=> L-Glutamine + 2-Oxoglutarate + NADPH + H+ (R00114, EC 1.4.1.13). Catalysed by glutamate synthase (NADPH) small chain: gltA (NQ502_00135), NQ502_17405.
* L-Glutamate <=> L-Glutamyl 5-phosphate. ATP + L-Glutamate <=> ADP + L-Glutamyl 5-phosphate (R00239, EC 2.7.2.11). Catalysed by glutamate 5-kinase: proB (NQ502_19170).
* L-Glutamate <=> N-Acetyl-L-glutamate. Acetyl-CoA + L-Glutamate <=> CoA + N-Acetyl-L-glutamate (R00259, EC 2.3.1.1). Catalysed by glutamate N-acetyltransferase / amino-acid N-acetyltransferase: argJ (NQ502_13345).
* N-Acetyl-L-glutamate <=> N-Acetyl-L-glutamate 5-phosphate. ATP + N-Acetyl-L-glutamate <=> ADP + N-Acetyl-L-glutamate 5-phosphate (R02649, EC 2.7.2.8). Catalysed by acetylglutamate kinase: argB (NQ502_13350).
* Uroporphyrinogen I <=> Coproporphyrinogen I. Uroporphyrinogen I <=> Coproporphyrinogen I + 4 CO2 (R04972, EC 4.1.1.37). Catalysed by uroporphyrinogen decarboxylase: NQ502_06645, NQ502_12700.
* 3-Phospho-D-glycerate <=> 3-Phospho-D-glyceroyl phosphate. ATP + 3-Phospho-D-glycerate <=> ADP + 3-Phospho-D-glyceroyl phosphate (R01512, EC 2.7.2.3). Catalysed by phosphoglycerate kinase: NQ502_14430, NQ502_17765.
* 3-Phospho-D-glycerate <=> 3-Phosphonooxypyruvate. 3-Phospho-D-glycerate + NAD+ <=> 3-Phosphonooxypyruvate + NADH + H+ (R01513, EC 1.1.1.95). Catalysed by D-3-phosphoglycerate dehydrogenase / 2-oxoglutarate reductase: NQ502_18070.
* L-Serine <=> Pyruvate. L-Serine <=> Pyruvate + Ammonia (R00220, EC 4.3.1.19). Catalysed by threonine dehydratase: ilvA (NQ502_01655).
* O-Phospho-L-serine <=> 3-Phosphonooxypyruvate. O-Phospho-L-serine + 2-Oxoglutarate <=> 3-Phosphonooxypyruvate + L-Glutamate (R04173, EC 2.6.1.52). Catalysed by phosphoserine aminotransferase: serC (NQ502_18065).
* L-Cystathionine <=> L-Homocysteine. L-Cystathionine + H2O <=> L-Homocysteine + Ammonia + Pyruvate (R01286, EC 4.4.1.13). Catalysed by cysteine-S-conjugate beta-lyase: NQ502_17540.
* L-Homocysteine <=> L-Methionine. 5-Methyltetrahydrofolate + L-Homocysteine <=> Tetrahydrofolate + L-Methionine (R00946, EC 2.1.1.13). Catalysed by 5-methyltetrahydrofolate--homocysteine methyltransferase: NQ502_03960, NQ502_14455.
* 2-(2'-Methylthio)ethylmalic acid <=> 3-(2'-Methylthio)ethylmalic acid (R08620, EC 4.2.1.170). Catalysed by 3-isopropylmalate/(R)-2-methylmalate dehydratase large subunit: leuC.
* 2-Oxo-5-methylthiopentanoic acid <=> Homomethionine. 2-Oxo-5-methylthiopentanoic acid + L-Amino acid <=> Homomethionine + 2-Oxo acid (R08622, EC 2.6.1.-). Catalysed by branched-chain amino acid aminotransferase: NQ502_02445.
* D-Glycerate <=> 2-Phospho-D-glycerate. D-Glycerate + ATP <=> 2-Phospho-D-glycerate + ADP (R08572, EC 2.7.1.165). Catalysed by glycerate 2-kinase: NQ502_17615.
* 2-Phospho-D-glycerate <=> Phosphoenolpyruvate. 2-Phospho-D-glycerate <=> Phosphoenolpyruvate + H2O (R00658, EC 4.2.1.11). Catalysed by enolase 1/2/3: eno (NQ502_17870).
* 2-Phospho-D-glycerate <=> 3-Phospho-D-glycerate (R01518, EC 5.4.2.12). Catalysed by 2,3-bisphosphoglycerate-independent phosphoglycerate mutase: gpmI (NQ502_17860); 2,3-bisphosphoglycerate-independent phosphoglycerate mutase: NQ502_06190.
* Ammonia <=> Carbamoyl phosphate. ATP + Ammonia + HCO3- <=> ADP + Carbamoyl phosphate + H2O (R00150, EC 2.7.2.2). Catalysed by carbamate kinase: NQ502_13810.
* Ammonia <=> L-Glutamine. L-Glutamine + H2O <=> L-Glutamate + Ammonia (R00256, EC 6.3.5.5). Catalysed by carbamoyl-phosphate synthase large subunit: carB; carbamoyl-phosphate synthase small subunit: NQ502_13795.
* L-Proline <=> (S)-1-Pyrroline-5-carboxylate. L-Proline + NAD+ <=> (S)-1-Pyrroline-5-carboxylate + NADH + H+ (R01248, EC 1.5.1.2). Catalysed by pyrroline-5-carboxylate reductase: proC (NQ502_06095).
* L-Proline <=> (S)-1-Pyrroline-5-carboxylate. L-Proline + NADP+ <=> (S)-1-Pyrroline-5-carboxylate + NADPH + H+ (R01251, EC 1.5.1.2). Catalysed by pyrroline-5-carboxylate reductase: proC.
* ATP + Glycerol <=> ADP + sn-Glycerol 3-phosphate (R00847, EC 2.7.1.30). Catalysed by glycerol kinase: glpK (NQ502_01205), glpK (NQ502_09665).
* Links Glycerol and Glycerone. Glycerol + NAD+ <=> Glycerone + NADH + H+ (R01034, EC 1.1.1.6). Catalysed by glycerol dehydrogenase: NQ502_09345.
* Links D-Glyceraldehyde and D-Glycerate. D-Glyceraldehyde + NAD+ + H2O <=> D-Glycerate + NADH + H+ (R01752, EC 1.2.1.3). Catalysed by aldehyde dehydrogenase (NAD+): NQ502_14925.
* CDP-diacylglycerol <=> Phosphatidylserine. CDP-diacylglycerol + L-Serine <=> CMP + Phosphatidylserine (R01800, EC 2.7.8.8). Catalysed by CDP-diacylglycerol---serine O-phosphatidyltransferase: NQ502_15530.
* Phosphatidylserine <=> Phosphatidylethanolamine. Phosphatidylserine <=> Phosphatidylethanolamine + CO2 (R02055, EC 4.1.1.65). Catalysed by phosphatidylserine decarboxylase: NQ502_15535.
* L-Glutamate 5-semialdehyde <=> L-Glutamyl 5-phosphate. L-Glutamate 5-semialdehyde + Orthophosphate + NADP+ <=> L-Glutamyl 5-phosphate + NADPH + H+ (R03313, EC 1.2.1.41). Catalysed by glutamate-5-semialdehyde dehydrogenase: NQ502_19155.
* N-Acetyl-L-glutamate 5-semialdehyde <=> N-Acetyl-L-glutamate 5-phosphate. N-Acetyl-L-glutamate 5-semialdehyde + Orthophosphate + NADP+ <=> N-Acetyl-L-glutamate 5-phosphate + NADPH + H+ (R03443, EC 1.2.1.38). Catalysed by N-acetyl-gamma-glutamyl-phosphate reductase: argC (NQ502_13340).
* S-Adenosylmethioninamine + Putrescine <=> Spermidine. S-Adenosylmethioninamine + Putrescine <=> 5'-Methylthioadenosine + Spermidine (R01920, EC 2.5.1.16). Catalysed by spermidine synthase: speE (NQ502_03660).
* sn-Glycerol 3-phosphate <=> Glycerone phosphate. sn-Glycerol 3-phosphate + NAD+ <=> Glycerone phosphate + NADH + H+ (R00842, EC 1.1.1.94). Catalysed by glycerol-3-phosphate dehydrogenase (NAD(P)+): NQ502_01540.
* sn-Glycerol 3-phosphate <=> Glycerone phosphate. sn-Glycerol 3-phosphate + NADP+ <=> Glycerone phosphate + NADPH + H+ (R00844, EC 1.1.1.94). Catalysed by glycerol-3-phosphate dehydrogenase (NAD(P)+): NQ502_01540.
* sn-Glycerol 3-phosphate <=> Glycerone phosphate. sn-Glycerol 3-phosphate + FAD <=> Glycerone phosphate + FADH2 (R00848, EC 1.1.5.3). Catalysed by glycerol-3-phosphate dehydrogenase: NQ502_01220.
* D-Ribulose 5-phosphate <=> D-Xylulose 5-phosphate (R01529, EC 5.1.3.1). Catalysed by ribulose-phosphate 3-epimerase: rpe (NQ502_14040).
* D-Fructose 6-phosphate <=> D-Fructose 1,6-bisphosphate. ATP + D-Fructose 6-phosphate <=> ADP + D-Fructose 1,6-bisphosphate (R00756, EC 2.7.1.11). Catalysed by 6-phosphofructokinase 1: pfkA (NQ502_09695); ATP-dependent phosphofructokinase / diphosphate-dependent phosphofructokinase: NQ502_05075, NQ502_16840.
* D-Fructose 1,6-bisphosphate <=> Glycerone phosphate + D-Glyceraldehyde 3-phosphate (R01068, EC 4.1.2.13). Catalysed by fructose-bisphosphate aldolase, class II: fba (NQ502_02885).
* D-Glyceraldehyde 3-phosphate <=> Glycerone phosphate (R01015, EC 5.3.1.1). Catalysed by triosephosphate isomerase (TIM): tpiA (NQ502_17770), NQ502_18865.
* D-Glyceraldehyde 3-phosphate <=> 3-Phospho-D-glyceroyl phosphate. D-Glyceraldehyde 3-phosphate + Orthophosphate + NAD+ <=> 3-Phospho-D-glyceroyl phosphate + NADH + H+ (R01061, EC 1.2.1.12, 1.2.1.59). Catalysed by glyceraldehyde 3-phosphate dehydrogenase (phosphorylating): gap (NQ502_17760); glyceraldehyde-3-phosphate dehydrogenase (NAD(P)+) (phosphorylating): NQ502_14425.
* D-Glyceraldehyde 3-phosphate <=> 3-Phospho-D-glyceroyl phosphate. D-Glyceraldehyde 3-phosphate + Orthophosphate + NADP+ <=> 3-Phospho-D-glyceroyl phosphate + NADPH + H+ (R01063, EC 1.2.1.59). Catalysed by glyceraldehyde-3-phosphate dehydrogenase (NAD(P)+) (phosphorylating): NQ502_14425.
* D-Glyceraldehyde 3-phosphate + D-Fructose 6-phosphate <=> D-Erythrose 4-phosphate + D-Xylulose 5-phosphate. D-Fructose 6-phosphate + D-Glyceraldehyde 3-phosphate <=> D-Erythrose 4-phosphate + D-Xylulose 5-phosphate (R01067, EC 2.2.1.1). Catalysed by transketolase: NQ502_09655, NQ502_09660, NQ502_14445, NQ502_14450, NQ502_16915, NQ502_16920.
* D-Glyceraldehyde 3-phosphate + Sedoheptulose 7-phosphate <=> D-Xylulose 5-phosphate + D-Ribose 5-phosphate. Sedoheptulose 7-phosphate + D-Glyceraldehyde 3-phosphate <=> D-Ribose 5-phosphate + D-Xylulose 5-phosphate (R01641, EC 2.2.1.1). Catalysed by transketolase: NQ502_09655, NQ502_09660, NQ502_14445, NQ502_14450, NQ502_16915, NQ502_16920.
* D-Ribose 5-phosphate <=> 5-Phospho-alpha-D-ribose 1-diphosphate. ATP + D-Ribose 5-phosphate <=> AMP + 5-Phospho-alpha-D-ribose 1-diphosphate (R01049, EC 2.7.6.1). Catalysed by ribose-phosphate pyrophosphokinase: NQ502_01560, NQ502_05285.
* D-Ribose 5-phosphate <=> D-Ribulose 5-phosphate (R01056, EC 5.3.1.6). Catalysed by ribose 5-phosphate isomerase A: rpiA (NQ502_02650); ribose 5-phosphate isomerase B: rpiB (NQ502_18860).
* D-Fructose 6-phosphate <=> D-Fructose 1,6-bisphosphate. Diphosphate + D-Fructose 6-phosphate <=> Orthophosphate + D-Fructose 1,6-bisphosphate (R00764, EC 2.7.1.90). Catalysed by ATP-dependent phosphofructokinase / diphosphate-dependent phosphofructokinase: NQ502_05075, NQ502_16840.
* 2-Oxoadipate <=> Glutaryl-CoA. 2-Oxoadipate + CoA + NAD+ <=> Glutaryl-CoA + CO2 + NADH + H+ (R01933, EC 1.2.1.-). Catalysed by dihydrolipoyl dehydrogenase: lpdA.
* Indole <=> L-Tryptophan. L-Serine + Indole <=> L-Tryptophan + H2O (R00674, EC 4.2.1.20). Catalysed by tryptophan synthase alpha chain: trpA; tryptophan synthase beta chain: trpB; tryptophan synthase beta chain: NQ502_05835.
* L-Arginine <=> Agmatine. L-Arginine <=> Agmatine + CO2 (R00566, EC 4.1.1.19). Catalysed by arginine decarboxylase: NQ502_02440, NQ502_03665.
* Agmatine <=> N-Carbamoylputrescine. Agmatine + H2O <=> N-Carbamoylputrescine + Ammonia (R01416, EC 3.5.3.12). Catalysed by agmatine deiminase: aguA (NQ502_03645).
* Agmatine <=> N1-[(S)-3-amino-3-carboxypropyl]agmatine. N1-[(S)-3-amino-3-carboxypropyl]agmatine + NADP+ + H2O <=> Agmatine + L-Aspartate 4-semialdehyde + NADPH + H+ (R13291, EC 1.5.1.55). Catalysed by carboxyaminopropylagmatine dehydrogenase: NQ502_03655.
* N1-[(S)-3-amino-3-carboxypropyl]agmatine <=> N1-(3-Aminopropyl)agmatine. N1-[(S)-3-amino-3-carboxypropyl]agmatine <=> N1-(3-Aminopropyl)agmatine + CO2 (R13284, EC 4.1.1.127). Catalysed by carboxyaminopropylagmatine decarboxylase: nspC (NQ502_03650).
* Prephenate <=> 3-(4-Hydroxyphenyl)pyruvate. Prephenate + NAD+ <=> 3-(4-Hydroxyphenyl)pyruvate + CO2 + NADH + H+ (R01728, EC 1.3.1.12). Catalysed by prephenate dehydrogenase: NQ502_00560.
* Isocitrate <=> Oxalosuccinate. Isocitrate + NADP+ <=> Oxalosuccinate + NADPH + H+ (R01899, EC 1.1.1.42). Catalysed by isocitrate dehydrogenase: NQ502_00210.
* Oxalosuccinate <=> 2-Oxoglutarate. Oxalosuccinate <=> 2-Oxoglutarate + CO2 (R00268, EC 1.1.1.42). Catalysed by isocitrate dehydrogenase: NQ502_00210.
* (S)-Malate <=> Fumarate. (S)-Malate <=> Fumarate + H2O (R01082, EC 4.2.1.2). Catalysed by fumarate hydratase subunit alpha: NQ502_09115; fumarate hydratase subunit beta: NQ502_09120.
* D-Glucose 1-phosphate <=> alpha-D-Glucose 6-phosphate (R00959, EC 5.4.2.2). Catalysed by phosphoglucomutase: NQ502_11915.
* alpha-D-Glucose 6-phosphate <=> beta-D-Glucose 6-phosphate (R02739, EC 5.3.1.9). Catalysed by glucose-6-phosphate isomerase: NQ502_06500.
* alpha-D-Glucose 6-phosphate <=> beta-D-Fructose 6-phosphate (R02740, EC 5.3.1.9). Catalysed by glucose-6-phosphate isomerase: NQ502_06500.
* alpha-D-Glucose 6-phosphate <=> D-Fructose 6-phosphate (R13199, EC 5.3.1.9). Catalysed by glucose-6-phosphate isomerase: NQ502_06500.
* D-Glucose 1-phosphate <=> D-Glucose 6-phosphate (R08639, EC 5.4.2.2). Catalysed by phosphoglucomutase: NQ502_11915.
* D-Glucose 6-phosphate <=> D-Glucose. ATP + D-Glucose <=> ADP + D-Glucose 6-phosphate (R00299, EC 2.7.1.2). Catalysed by glucokinase: NQ502_12240.
* D-Glucose 6-phosphate <=> D-Fructose 6-phosphate (R00771, EC 5.3.1.9). Catalysed by glucose-6-phosphate isomerase: NQ502_06500.
* myo-Inositol <=> 2,4,6/3,5-Pentahydroxycyclohexanone. myo-Inositol + NAD+ <=> 2,4,6/3,5-Pentahydroxycyclohexanone + NADH + H+ (R01183, EC 1.1.1.18). Catalysed by myo-inositol 2-dehydrogenase / D-chiro-inositol 1-dehydrogenase: iolG (NQ502_02370), NQ502_03190, iolG (NQ502_03465), NQ502_05805, NQ502_06305, NQ502_07180, iolG (NQ502_12135), iolG (NQ502_12530), NQ502_13305, iolG (NQ502_15610), NQ502_16065, NQ502_16615.
* Starch <=> D-Glucose 1-phosphate. Starch + Orthophosphate <=> Amylose + D-Glucose 1-phosphate (R02111, EC 2.4.1.1). Catalysed by glycogen phosphorylase: NQ502_08880; 4-alpha-glucanotransferase: malQ (NQ502_16410).
* L-Homoserine <=> O-Succinyl-L-homoserine. Succinyl-CoA + L-Homoserine <=> CoA + O-Succinyl-L-homoserine (R01777, EC 2.3.1.46). Catalysed by homoserine O-succinyltransferase/O-acetyltransferase: metA (NQ502_15965).
* L-Threonine <=> Glycine. L-Threonine <=> Glycine + Acetaldehyde (R00751, EC 4.1.2.48). Catalysed by threonine aldolase: NQ502_09360.
* L-Threonine <=> 2-Oxobutanoate. L-Threonine <=> 2-Oxobutanoate + Ammonia (R00996, EC 4.3.1.19). Catalysed by threonine dehydratase: ilvA.
* Aminofructose 6-phosphate <=> Iminoerythrose 4-phosphate. Aminofructose 6-phosphate + D-Ribose 5-phosphate <=> Iminoerythrose 4-phosphate + Sedoheptulose 7-phosphate (R06590, EC 2.2.1.1). Catalysed by transketolase: NQ502_09655, NQ502_09660, NQ502_14445, NQ502_14450, NQ502_16915, NQ502_16920.
* AMP <=> ADP. ATP + AMP <=> 2 ADP (R00127, EC 2.7.4.3). Catalysed by adenylate kinase: NQ502_04125.
* IMP <=> 1-(5'-Phosphoribosyl)-5-formamido-4-imidazolecarboxamide. IMP + H2O <=> 1-(5'-Phosphoribosyl)-5-formamido-4-imidazolecarboxamide (R01127, EC 3.5.4.10). Catalysed by phosphoribosylaminoimidazolecarboxamide formyltransferase / IMP cyclohydrolase: NQ502_16320; IMP cyclohydrolase: NQ502_16315.
* IMP <=> Xanthosine 5'-phosphate. IMP + NAD+ + H2O <=> Xanthosine 5'-phosphate + NADH + H+ (R01130, EC 1.1.1.205). Catalysed by IMP dehydrogenase: guaB (NQ502_16300).
* Xanthosine 5'-phosphate <=> Xanthine. Xanthosine 5'-phosphate + Diphosphate <=> Xanthine + 5-Phospho-alpha-D-ribose 1-diphosphate (R02142, EC 2.4.2.8). Catalysed by hypoxanthine phosphoribosyltransferase: hpt (NQ502_11955).
* Xanthosine 5'-phosphate <=> Xanthosine. Xanthosine 5'-phosphate + H2O <=> Xanthosine + Orthophosphate (R02719, EC 3.1.3.5). Catalysed by 5'-nucleotidase: NQ502_17815.
* Xanthosine <=> Xanthine. Xanthosine + Orthophosphate <=> Xanthine + alpha-D-Ribose 1-phosphate (R02297, EC 2.4.2.1). Catalysed by purine-nucleoside phosphorylase: NQ502_16400.
* L-Asparagine <=> L-Aspartate. ATP + L-Aspartate + Ammonia <=> AMP + Diphosphate + L-Asparagine (R00483, EC 6.3.1.1). Catalysed by aspartate--ammonia ligase: asnA (NQ502_06245).
* L-Asparagine <=> L-Aspartate. ATP + L-Aspartate + L-Glutamine + H2O <=> AMP + Diphosphate + L-Asparagine + L-Glutamate (R00578, EC 6.3.5.4). Catalysed by asparagine synthase (glutamine-hydrolysing): asnB (NQ502_03765), asnB (NQ502_14185).
* (S)-Lactate <=> Pyruvate. (S)-Lactate + NAD+ <=> Pyruvate + NADH + H+ (R00703, EC 1.1.1.27). Catalysed by L-lactate dehydrogenase: NQ502_02830.
* Ethanol <=> Acetaldehyde. Ethanol + NAD+ <=> Acetaldehyde + NADH + H+ (R00754, EC 1.1.1.1). Catalysed by S-(hydroxymethyl)glutathione dehydrogenase / alcohol dehydrogenase: NQ502_03820.
* 5-Phosphoribosylamine <=> 5-Phospho-alpha-D-ribose 1-diphosphate. 5-Phosphoribosylamine + Diphosphate + L-Glutamate <=> L-Glutamine + 5-Phospho-alpha-D-ribose 1-diphosphate + H2O (R01072, EC 2.4.2.14). Catalysed by amidophosphoribosyltransferase: NQ502_04630, purF (NQ502_16530).
* L-Leucine <=> 4-Methyl-2-oxopentanoate. L-Leucine + 2-Oxoglutarate <=> 4-Methyl-2-oxopentanoate + L-Glutamate (R01090, EC 2.6.1.42). Catalysed by branched-chain amino acid aminotransferase: NQ502_02445.
* Butanoyl-CoA <=> Crotonoyl-CoA. Butanoyl-CoA + FAD <=> FADH2 + Crotonoyl-CoA (R01175, EC 1.3.8.1). Catalysed by butyryl-CoA dehydrogenase: NQ502_18165, NQ502_18180.
* alpha-D-Glucose <=> beta-D-Glucose (R01602, EC 5.1.3.3). Catalysed by aldose 1-epimerase: NQ502_16000.
* beta-D-Glucose <=> beta-D-Glucose 6-phosphate. ATP + beta-D-Glucose <=> ADP + beta-D-Glucose 6-phosphate (R01600, EC 2.7.1.2). Catalysed by glucokinase: NQ502_12240.
* alpha-D-Glucose <=> alpha-D-Glucose 6-phosphate. ATP + alpha-D-Glucose <=> ADP + alpha-D-Glucose 6-phosphate (R01786, EC 2.7.1.2). Catalysed by glucokinase: NQ502_12240.
* N-Acetylornithine <=> N-Acetyl-L-glutamate 5-semialdehyde. N-Acetylornithine + 2-Oxoglutarate <=> N-Acetyl-L-glutamate 5-semialdehyde + L-Glutamate (R02283, EC 2.6.1.11). Catalysed by acetylornithine/N-succinyldiaminopimelate aminotransferase: NQ502_13355.
* Prunasin <=> Mandelonitrile. Prunasin + H2O <=> Mandelonitrile + D-Glucose (R02558, EC 3.2.1.21). Catalysed by beta-glucosidase: NQ502_13050.
* Prunasin <=> Amygdalin. Prunasin + D-Glucose <=> Amygdalin + H2O (R02985, EC 3.2.1.21). Catalysed by beta-glucosidase: NQ502_13050.
* (S)-3-Hydroxybutanoyl-CoA <=> Crotonoyl-CoA. (S)-3-Hydroxybutanoyl-CoA <=> Crotonoyl-CoA + H2O (R03026, EC 4.2.1.150). Catalysed by short-chain-enoyl-CoA hydratase: NQ502_18205.
* (S)-2-Methylbutanoyl-CoA <=> 2-Methylbut-2-enoyl-CoA. (S)-2-Methylbutanoyl-CoA + Acceptor <=> 2-Methylbut-2-enoyl-CoA + Reduced acceptor (R03172, EC 1.3.8.1). Catalysed by butyryl-CoA dehydrogenase: NQ502_18165, NQ502_18180.
* 5-Phosphoribosylamine <=> 5'-Phosphoribosylglycinamide. ATP + 5-Phosphoribosylamine + Glycine <=> ADP + Orthophosphate + 5'-Phosphoribosylglycinamide (R04144, EC 6.3.4.13). Catalysed by phosphoribosylamine---glycine ligase: purD (NQ502_15285).
* 5'-Phosphoribosylglycinamide <=> 5'-Phosphoribosyl-N-formylglycinamide. 10-Formyltetrahydrofolate + 5'-Phosphoribosylglycinamide <=> Tetrahydrofolate + 5'-Phosphoribosyl-N-formylglycinamide (R04325, EC 2.1.2.2). Catalysed by phosphoribosylglycinamide formyltransferase 1: purN (NQ502_15280).
* 5'-Phosphoribosyl-N-formylglycinamide <=> 2-(Formamido)-N1-(5'-phosphoribosyl)acetamidine. ATP + 5'-Phosphoribosyl-N-formylglycinamide + L-Glutamine + H2O <=> ADP + Orthophosphate + 2-(Formamido)-N1-(5'-phosphoribosyl)acetamidine + L-Glutamate (R04463, EC 6.3.5.3). Catalysed by phosphoribosylformylglycinamidine synthase: NQ502_14590.
* 2-(Formamido)-N1-(5'-phosphoribosyl)acetamidine <=> Aminoimidazole ribotide. ATP + 2-(Formamido)-N1-(5'-phosphoribosyl)acetamidine <=> ADP + Orthophosphate + Aminoimidazole ribotide (R04208, EC 6.3.3.1). Catalysed by phosphoribosylformylglycinamidine cyclo-ligase: purM (NQ502_15275).
* 5-Carboxyamino-1-(5-phospho-D-ribosyl)imidazole <=> 1-(5-Phospho-D-ribosyl)-5-amino-4-imidazolecarboxylate (R07405, EC 5.4.99.18). Catalysed by 5-(carboxyamino)imidazole ribonucleotide mutase: purE (NQ502_15270).
* 1-(5-Phospho-D-ribosyl)-5-amino-4-imidazolecarboxylate <=> 1-(5'-Phosphoribosyl)-5-amino-4-(N-succinocarboxamide)-imidazole. ATP + 1-(5-Phospho-D-ribosyl)-5-amino-4-imidazolecarboxylate + L-Aspartate <=> ADP + Orthophosphate + 1-(5'-Phosphoribosyl)-5-amino-4-(N-succinocarboxamide)-imidazole (R04591, EC 6.3.2.6). Catalysed by phosphoribosylaminoimidazole-succinocarboxamide synthase: NQ502_16525.
* 1-(5'-Phosphoribosyl)-5-amino-4-(N-succinocarboxamide)-imidazole <=> 1-(5'-Phosphoribosyl)-5-amino-4-imidazolecarboxamide. 1-(5'-Phosphoribosyl)-5-amino-4-(N-succinocarboxamide)-imidazole <=> Fumarate + 1-(5'-Phosphoribosyl)-5-amino-4-imidazolecarboxamide (R04559, EC 4.3.2.2). Catalysed by adenylosuccinate lyase: purB (NQ502_16535).
* 1-(5'-Phosphoribosyl)-5-amino-4-imidazolecarboxamide <=> 1-(5'-Phosphoribosyl)-5-formamido-4-imidazolecarboxamide. 10-Formyltetrahydrofolate + 1-(5'-Phosphoribosyl)-5-amino-4-imidazolecarboxamide <=> Tetrahydrofolate + 1-(5'-Phosphoribosyl)-5-formamido-4-imidazolecarboxamide (R04560, EC 2.1.2.3). Catalysed by phosphoribosylaminoimidazolecarboxamide formyltransferase / IMP cyclohydrolase: NQ502_16320.
* D-Fructose <=> D-Fructose 6-phosphate. ATP + D-Fructose <=> ADP + D-Fructose 6-phosphate (R00760, EC 2.7.1.4). Catalysed by fructokinase: NQ502_08800.
* Enzyme N6-(dihydrolipoyl)lysine + NAD+ <=> Enzyme N6-(lipoyl)lysine + NADH + H+ (R07618, EC 1.8.1.4). Catalysed by dihydrolipoyl dehydrogenase: lpdA.

Other genes on the map:
* ppdK (NQ502_08375): pyruvate, phosphate dikinase [K01006; EC 2.7.9.1]
* ppdK (NQ502_16845): pyruvate, phosphate dikinase [K01006; EC 2.7.9.1]
* plsX (NQ502_01680): phosphate acyltransferase PlsX [K03621; EC 2.3.1.274]
* aguB (NQ502_03640): N-carbamoylputrescine amidase [K12251; EC 3.5.1.53]
* NQ502_03275: acyl-CoA--6-aminopenicillanic acid acyl-transferase [K19200]

Modules complete in this genome:
* Lysine biosynthesis, DAP aminotransferase pathway, aspartate => lysine (M00527)
* Valine/isoleucine biosynthesis, pyruvate => valine / 2-oxobutanoate => isoleucine (M00019)
* Cysteine biosynthesis, serine => cysteine (M00021)
* Leucine biosynthesis, 2-oxoisovalerate => 2-oxoisocaproate (M00432)
* dTDP-L-Rha biosynthesis, Glc-1P => dTDP-L-Rha (M00793)

Related pathways:
* Glycolysis / Gluconeogenesis; Citrate cycle (TCA cycle); Pentose phosphate pathway; Ascorbate and aldarate metabolism; Ubiquinone and other terpenoid-quinone biosynthesis; Arginine biosynthesis; Purine metabolism; Alanine, aspartate and glutamate metabolism; Glycine, serine and threonine metabolism; Monobactam biosynthesis; Cysteine and methionine metabolism; Valine, leucine and isoleucine degradation; Valine, leucine and isoleucine biosynthesis; Lysine biosynthesis; Carbapenem biosynthesis; Histidine metabolism; Tryptophan metabolism; Phenylalanine, tyrosine and tryptophan biosynthesis; Novobiocin biosynthesis; Phosphonate and phosphinate metabolism; Cyanoamino acid metabolism; Starch and sucrose metabolism; Streptomycin biosynthesis; Polyketide sugar unit biosynthesis; Acarbose and validamycin biosynthesis; Glycerophospholipid metabolism; Glyoxylate and dicarboxylate metabolism; Butanoate metabolism; Riboflavin metabolism; Pantothenate and CoA biosynthesis; Porphyrin metabolism; Terpenoid backbone biosynthesis; Biosynthesis of various plant secondary metabolites
